Glyoxylate and dicarboxylate metabolism in Sphingobium sp. C100
Subsystem of 1207055.0 (lanl/friendlyNets), a genome-scale metabolic model of Sphingobium sp. C100. It holds 13 reactions and 15 genes.
The model file names no subsystems; reactions are grouped by the subsystem or pathway that their identifiers have in BiGG, VMH, KEGG or MetaCyc, so a group may be only a fragment of its pathway.

- Glycerate + NAD <-> Tartronate semialdehyde + NADH + H+ in the cytosol. (R)-Glycerate:NAD+ oxidoreductase (EC 1.1.1.60), encoded by ETI59635.1.
- Hydroxypyruvate <-> Tartronate semialdehyde in the cytosol. hydroxypyruvate aldose-ketose-isomerase (EC 5.3.1.22), encoded by ETI65279.1.
- NADP + Glycerate <-> NADPH + H+ + Tartronate semialdehyde in the cytosol. (R)-Glycerate:NADP+ oxidoreductase (EC 1.1.1.60), encoded by ETI59635.1.
- Isocitrate <-> Glyoxalate + Succinate in the cytosol. isocitrate glyoxylate-lyase (succinate-forming) (EC 4.1.3.1), encoded by ETI58543.1.
- Glycolate + NADP <-> NADPH + Glyoxalate + H+ in the cytosol. Glycolate:NADP+ oxidoreductase (EC 1.1.1.26, 1.1.1.79), encoded by ETI59440.1 or ETI59440.1.
- NAD + Glycolate <-> NADH + Glyoxalate + H+ in the cytosol. Glycolate:NAD+ oxidoreductase (EC 1.1.1.26, 1.1.1.29, 1.1.99.14), encoded by ETI59440.1.
- 4-Hydroxy-2-oxoglutarate <-> Pyruvate + Glyoxalate in the cytosol. 4-hydroxy-2-oxoglutarate glyoxylate-lyase (pyruvate-forming) (EC 4.1.3.16, 4.1.3.42), encoded by ETI59390.1 and ETI59390.1.
- Malyl-CoA <-> Acetyl-CoA + Glyoxalate in the cytosol. (3S)-3-carboxy-3-hydroxypropanoyl-CoA glyoxylate-lyase (acetyl-CoA-forming) (EC 4.1.3.24), encoded by ETI60949.1.
- (R)-3-Hydroxybutanoyl-CoA + NADP <-> NADPH + H+ + Acetoacetyl-CoA in the cytosol. (R)-3-Hydroxybutanoyl-CoA:NADP+ oxidoreductase (EC 1.1.1.36), encoded by ETI64543.1 or ETI62157.1.
- 2 H2O + O2 -> 2 H2O2 in the cytosol. hydrogen-peroxide:hydrogen-peroxide oxidoreductase (EC 1.11.1.21, 1.11.1.6), encoded by ETI63194.1 or ETI58625.1 or ETI60354.1.
- H2O + 10-Formyltetrahydrofolate -> Formate + H+ + Tetrahydrofolate in the cytosol. 10-Formyltetrahydrofolate amidohydrolase (EC 3.5.1.10), encoded by ETI63789.1.
- NAD + Formate -> NADH + CO2 in the cytosol. Formate:NAD+ oxidoreductase (EC 1.17.1.9, 1.2.1.2), encoded by ETI65749.1.
- 2-Phosphoglycolate + H2O -> Phosphate + Glycolate in the cytosol. 2-Phosphoglycolate phosphohydrolase (EC 3.1.3.18), encoded by ETI59021.1 or ETI60947.1.

Genes: ETI59635.1, ETI58543.1, ETI59440.1, ETI65279.1, ETI64543.1, ETI62157.1, ETI63194.1, ETI58625.1, ETI60354.1, ETI59390.1, ETI63789.1, ETI65749.1, ETI59021.1, ETI60947.1, ETI60949.1